Intracellular demand in Achromobacter xylosoxidans
Subsystem of Achromobacter xylosoxidans GCA_001559195.2 (cristalzucsd/Achromobacter_xylosoxidans), a genome-scale metabolic model of Achromobacter xylosoxidans. It holds 6 reactions.
The model file names no subsystems; reactions are grouped by the subsystem or pathway that their identifiers have in BiGG, VMH, KEGG or MetaCyc, so a group may be only a fragment of its pathway.

Boundary reactions, cytoplasm, leaves the system: S-Adenosyl-4-methylthio-2-oxobutanoate; 5'-deoxyribose; Oxamate; Aminoacetaldehyde; P-Cresol; (2R,4S)-2-methyl-2,3,3,4-tetrahydroxytetrahydrofuran.